Reactions with no subsystem in Lactobacillus helveticus (part 1 of 2)
Subsystem of Lactobacillus helveticus strain Lh 23 (Tjmoutinho/Lactobacillus), a genome-scale metabolic model of Lactobacillus helveticus. It holds 279 reactions and 200 genes.

- H2O + N-Acyl-L-aspartate ⇌ L-Aspartate + Carboxylic acid in the cytosol. N-Acyl-L-aspartate amidohydrolase (EC 3.5.1.15), encoded by 1587__SBML_DOTSBML_DOT__peg.2230.
- H2O + gly-asp-L ⇌ Glycine + L-Aspartate in the cytosol. aminopeptidase (EC 3.4.13.18), encoded by 1587__SBML_DOTSBML_DOT__peg.1837 or 1587__SBML_DOTSBML_DOT__peg.1505.
- H2O + Gly-Phe ⇌ Glycine + L-Phenylalanine in the cytosol. Gly-Phe aminopeptidase (EC 3.4.11.2), encoded by 1587__SBML_DOTSBML_DOT__peg.1837 or 1587__SBML_DOTSBML_DOT__peg.1505.
- H2O + L-alanylglycine ⇌ Glycine + L-Alanine in the cytosol. aminopeptidase (EC 3.4.13.18), encoded by 1587__SBML_DOTSBML_DOT__peg.1837 or 1587__SBML_DOTSBML_DOT__peg.1505.
- H2O + Gly-Tyr ⇌ Glycine + L-Tyrosine in the cytosol. Gly-Try aminopeptidase (EC 3.4.11.2), encoded by 1587__SBML_DOTSBML_DOT__peg.1837 or 1587__SBML_DOTSBML_DOT__peg.1505.
- H2O + Gly-Gln ⇌ Glycine + L-Glutamine in the cytosol. aminopeptidase (EC 3.4.13.18), encoded by 1587__SBML_DOTSBML_DOT__peg.1837 or 1587__SBML_DOTSBML_DOT__peg.1505.
- H2O + Gly-Cys ⇌ Glycine + L-Cysteine in the cytosol. Gly-Cys aminopeptidase (EC 3.4.11.2), encoded by 1587__SBML_DOTSBML_DOT__peg.1837 or 1587__SBML_DOTSBML_DOT__peg.1505.
- H2O + gly-glu-L ⇌ L-Glutamate + Glycine in the cytosol. methionyl aminopeptidase, encoded by 1587__SBML_DOTSBML_DOT__peg.1837 or 1587__SBML_DOTSBML_DOT__peg.1505.
- ATP + L-Glutamate + 10-Formyltetrahydrofolate → ADP + Phosphate + H+ + 10-Formyl-THF-L-glutamate in the cytosol. 10-Formyltetrahydrofolate:L-glutamate ligase (ADP-forming) (EC 6.3.2.12, 6.3.2.17), encoded by (1587__SBML_DOTSBML_DOT__peg.2179 or 1587__SBML_DOTSBML_DOT__peg.2502) and (1587__SBML_DOTSBML_DOT__peg.2179 or 1587__SBML_DOTSBML_DOT__peg.2502).
- H2O + ala-L-glu-L ⇌ L-Glutamate + L-Alanine in the cytosol. methionyl aminopeptidase, encoded by 1587__SBML_DOTSBML_DOT__peg.1837 or 1587__SBML_DOTSBML_DOT__peg.1505.
- 2-Oxoglutarate + 4-Hydroxy-L-glutamate ⇌ L-Glutamate + 4-Hydroxy-2-oxoglutarate in the cytosol. 4-Hydroxy-L-glutamate:2-oxoglutarate aminotransferase (EC 2.6.1.23), encoded by 1587__SBML_DOTSBML_DOT__peg.1816 or 1587__SBML_DOTSBML_DOT__peg.1817.
- ATP + L-Glutamate + H+ ⇌ ADP + L-Glutamyl 1-phosphate in the cytosol. ATP:L-glutamate 1-phosphotransferase (EC 2.7.2.13), encoded by 1587__SBML_DOTSBML_DOT__peg.2446.
- 41.2914 ATP + 0.00793966 NAD + 0.00793966 NADP + 0.00793966 CoA + 0.00793966 FAD + 0.00793966 Pyridoxal phosphate + 0.00793966 S-Adenosyl-L-methionine + 0.261005 L-Glutamate + 0.00793966 Heme + 0.00793966 Mn2+ + 0.409331 Glycine + 0.00793966 Zn2+ + 0.267561 L-Alanine + 0.0424026 GTP + 0.323695 L-Lysine + 0.148326 L-Aspartate + 0.00793966 GSH + 0.00793966 Sulfate + 0.193398 L-Arginine + 0.0261242 CTP + 0.261005 L-Glutamine + 0.216753 L-Serine + 0.00793966 TPP + 0.00793966 Cu2+ + 0.113498 L-Methionine + 0.0282247 UTP + 0.00793966 Ca2+ + 0.0544956 L-Tryptophan + 0.176189 L-Phenylalanine + 41.257 H+ + 0.11104 L-Tyrosine + 0.056954 L-Cysteine + 0.00793966 Tetrahydrofolate + 0.00793966 Cl- + 0.34746 L-Leucine + 0.0170589 dATP + 0.00793966 Putrescine + 0.0819482 L-Histidine + 0.161028 L-Proline + 0.148326 L-Asparagine + 0.00793966 Co2+ + 0.307716 L-Valine + 0.186842 L-Threonine + 0.00793966 Calomide + 0.00793966 10-Formyltetrahydrofolate + 0.00793966 K+ + 0.00793966 Riboflavin + 0.00981821 dGTP + 0.00793966 Mg + 0.00793966 Spermidine + 0.270429 L-Isoleucine + 0.00793966 5-Methyltetrahydrofolate + 0.00981821 dCTP + 0.0170589 TTP + 0.00793966 Siroheme + 0.00180606 Bactoprenyl diphosphate + 0.00793966 Fe2+ + 0.00793966 fe3 + 0.00180606 tcam + 0.00793966 ACP + 0.00793966 2-Demethylmenaquinone 8 + 0.00793966 Menaquinone 8 + 0.00858713 phosphatidylethanolamine dioctadecanoyl + 0.00858713 Phosphatidylglycerol dioctadecanoyl + 0.00793966 Ubiquinone-8 + 0.00180606 Peptidoglycan polymer (n subunits) + 0.00180606 glycerol teichoic acid (n=45), linked, unsubstituted + 0.00180606 glycerol teichoic acid (n=45), linked, D-ala substituted + 0.00180606 glycerol teichoic acid (n=45), linked, glucose substituted + 0.00858713 Diisoheptadecanoylphosphatidylethanolamine + 0.00858713 Dianteisoheptadecanoylphosphatidylethanolamine + 0.00858713 Diisoheptadecanoylphosphatidylglycerol + 0.00858713 Dianteisoheptadecanoylphosphatidylglycerol + 0.00180606 Stearoyllipoteichoic acid (n=24), linked, unsubstituted + 0.00180606 Isoheptadecanoyllipoteichoic acid (n=24), linked, unsubstituted + 0.00180606 Anteisoheptadecanoyllipoteichoic acid (n=24), linked, unsubstituted + 0.00180606 Stearoyllipoteichoic acid (n=24), linked, glucose substituted + 0.00180606 Isoheptadecanoyllipoteichoic acid (n=24), linked, glucose substituted + 0.00180606 Anteisoheptadecanoyllipoteichoic acid (n=24), linked, glucose substituted + 0.00180606 Stearoyllipoteichoic acid (n=24), linked, N-acetyl-D-glucosamine + 0.00180606 Isoheptadecanoyllipoteichoic acid (n=24), linked, N-acetyl-D-glucosamine + 0.00180606 Anteisoheptadecanoyllipoteichoic acid (n=24), linked, N-acetyl-D-glucosamine + 0.00180606 Stearoyllipoteichoic acid (n=24), linked, D-alanine substituted + 0.00180606 Isoheptadecanoyllipoteichoic acid (n=24), linked, D-alanine substituted + 0.00180606 Anteisoheptadecanoyllipoteichoic acid (n=24), linked, D-alanine substituted + 0.00858713 Stearoylcardiolipin (B. subtilis) + 0.00858713 Isoheptadecanoylcardiolipin (B. subtilis) + 0.00858713 Anteisoheptadecanoylcardiolipin (B. subtilis) + Protein biosynthesis + DNA replication + RNA transcription → 45.354 H2O + 41.257 ADP + 41.2491 Phosphate + 0.1849 PPi + 0.00793966 Dimethylbenzimidazole + 0.00793966 Cobinamide + Biomass + 0.00793966 apo-ACP + 0.00722423 Peptidoglycan polymer (n-1 subunits) in the cytosol. GramPositiveBiomass auto biomass, no gene assigned.
- Undecaprenyl-diphospho-N-acetylmuramoyl--N-acetylglucosamine-L-ala-D-glu-meso-2-6-diaminopimeloyl-D-ala-D-ala + Peptidoglycan polymer (n-1 subunits) ⇌ Bactoprenyl diphosphate + Peptidoglycan polymer (n subunits) in the cytosol. Peptidoglycan subunit synthesis, encoded by 1587__SBML_DOTSBML_DOT__peg.1800 or 1587__SBML_DOTSBML_DOT__peg.884.
- Prenol-45n teichoic acid-alanine substituted + Peptidoglycan polymer (n-1 subunits) → H+ + Undecaprenylphosphate + glycerol teichoic acid (n=45), linked, D-ala substituted in the cytosol. Teichoic acid (D-alanine substituted) export (EC 3.6.3.40), no gene assigned.
- Prenol-45n teichoic acid + Peptidoglycan polymer (n-1 subunits) → H+ + Undecaprenylphosphate + glycerol teichoic acid (n=45), linked, unsubstituted in the cytosol. Teichoic acid (unsubstituted) export (EC 3.6.3.40), no gene assigned.
- Prenol-45n teichoic acid-glucose substituted + Peptidoglycan polymer (n-1 subunits) → H+ + Undecaprenylphosphate + glycerol teichoic acid (n=45), linked, glucose substituted in the cytosol. Teichoic acid (glucose substituted) export (EC 3.6.3.40), no gene assigned.
- H2O + ala-L-Thr-L ⇌ L-Alanine + L-Threonine in the cytosol. methionyl aminopeptidase, encoded by 1587__SBML_DOTSBML_DOT__peg.1837 or 1587__SBML_DOTSBML_DOT__peg.1505.
- H2O + Ala-Gln ⇌ L-Alanine + L-Glutamine in the cytosol. aminopeptidase (EC 3.4.13.18), encoded by 1587__SBML_DOTSBML_DOT__peg.1837 or 1587__SBML_DOTSBML_DOT__peg.1505.
- H2O + ala-L-asp-L ⇌ L-Alanine + L-Aspartate in the cytosol. aminopeptidase (EC 3.4.13.18), encoded by 1587__SBML_DOTSBML_DOT__peg.1837 or 1587__SBML_DOTSBML_DOT__peg.1505.
- H2O + Ala-His ⇌ L-Alanine + L-Histidine in the cytosol. aminopeptidase (EC 3.4.13.18), encoded by 1587__SBML_DOTSBML_DOT__peg.1837 or 1587__SBML_DOTSBML_DOT__peg.1505.
- H2O + H+ + met-L-ala-L ⇌ L-Alanine + L-Methionine in the cytosol. methionyl aminopeptidase, encoded by 1587__SBML_DOTSBML_DOT__peg.1837 or 1587__SBML_DOTSBML_DOT__peg.1505.
- H2O + Gly-Met ⇌ Glycine + L-Methionine in the cytosol. aminopeptidase (EC 3.4.13.18), encoded by 1587__SBML_DOTSBML_DOT__peg.1837 or 1587__SBML_DOTSBML_DOT__peg.1505.
- H2O + Gly-Leu ⇌ Glycine + L-Leucine in the cytosol. Gly-Leu aminopeptidase (EC 3.4.11.2), encoded by 1587__SBML_DOTSBML_DOT__peg.1837 or 1587__SBML_DOTSBML_DOT__peg.1505.
- H2O + Glycodeoxycholate ⇌ Glycine + Deoxycholate in the cytosol. Glycodeoxycholate amidohydrolase (EC 3.5.1.24), encoded by 1587__SBML_DOTSBML_DOT__peg.446.
- H2O + gly-asn-L ⇌ Glycine + L-Asparagine in the cytosol. methionyl aminopeptidase, encoded by 1587__SBML_DOTSBML_DOT__peg.1837 or 1587__SBML_DOTSBML_DOT__peg.1505.
- H2O + Taurodeoxycholate ⇌ Taurine + Deoxycholate in the cytosol. Taurodeoxycholate amidohydrolase (EC 3.5.1.24), encoded by 1587__SBML_DOTSBML_DOT__peg.446.
- ATP + L-Tyrosine + L-Cysteine + 1-deoxy-D-xylulose5-phosphate → H2O + CO2 + PPi + AMP + L-Alanine + 2 H+ + 4-Methyl-5--2-phosphoethyl-thiazole + 4-Hydroxy-benzylalcohol in the cytosol. thiazole phosphate synthesis, encoded by 1587__SBML_DOTSBML_DOT__peg.1610.
- H2O + O-Acylcarnitine ⇌ Carboxylic acid + H+ + Carnitine in the cytosol. O-Acylcarnitine acylhydrolase (EC 3.1.1.28), encoded by 1587__SBML_DOTSBML_DOT__peg.1019.
- H2O + Amide ⇌ NH3 + Carboxylic acid in the cytosol. rxn07056 (EC 3.5.1.1, 3.5.1.12, 3.5.1.19), encoded by 1587__SBML_DOTSBML_DOT__peg.1119 or 1587__SBML_DOTSBML_DOT__peg.1120.
- 24 CDPglycerol + Diglucosyl-1,2 diisohexadecanoylglycerol ⇌ 24 CMP + 24 H+ + Isohexadecanoyllipoteichoic acid (n=24), linked, unsubstituted in the cytosol. isohexadecanoyl-lipoteichoic acid synthesis (n=24), linked, unsubstituted (EC 2.7.8.12), encoded by 1587__SBML_DOTSBML_DOT__peg.450.
- 24 ATP + 24 D-Alanine + Isohexadecanoyllipoteichoic acid (n=24), linked, unsubstituted → 24 PPi + 24 AMP + 48 H+ + Isohexadecanoyllipoteichoic acid (n=24), linked, D-alanine substituted in the cytosol. isohexadecanoyl-lipoteichoic acid synthesis (n=24), unlinked, D-alanine substituted, encoded by 1587__SBML_DOTSBML_DOT__peg.739.
- 24 UDP-glucose + Isohexadecanoyllipoteichoic acid (n=24), linked, unsubstituted ⇌ 24 UDP + Isohexadecanoyllipoteichoic acid (n=24), linked, glucose substituted in the cytosol. isohexadecanoyl-lipoteichoic acid synthesis (n=24), linked, glucose substituted (EC 2.4.1.52), encoded by 1587__SBML_DOTSBML_DOT__peg.27.
- NAD + (S,S)-2,3-Butanediol ⇌ NADH + H+ + (S)-Acetoin in the cytosol. (S,S)-Butane-2,3-diol:NAD+ oxidoreductase, encoded by 1587__SBML_DOTSBML_DOT__peg.1385.
- CoA + Myristoyl-ACP ⇌ Myristoyl-CoA + ACP in the cytosol. [Acyl-carrier-protein] acetyltransferase, encoded by 1587__SBML_DOTSBML_DOT__peg.1689.
- CoA + H+ + Octodecanoyl-ACP ⇌ strcoa + ACP in the cytosol. stearyl-ACP:[acyl-carrier-protein] transferase (EC 2.3.1.3), encoded by 1587__SBML_DOTSBML_DOT__peg.1689.
- CoA + 2 H+ + 13-methyl-tetra-decanoyl-ACP ⇌ fa3coa + ACP in the cytosol. 13-methyl-tetra-decanoyl-ACP:[acyl-carrier-protein] transferase (EC 2.3.1.0), encoded by 1587__SBML_DOTSBML_DOT__peg.1689.
- 2-Methylbutyryl-CoA + ACP ⇌ CoA + H+ + 2-methylbutyryl-ACP in the cytosol. 2-methylbutanoyl-CoA:[acyl-carrier-protein] transferase (EC 2.3.1.0), encoded by 1587__SBML_DOTSBML_DOT__peg.1689.
- Malonyl-acyl-carrierprotein- + 2-methylbutyryl-ACP → CO2 + ACP + 4-methyl-3-oxo-hexanoyl-ACP in the cytosol. 4-methyl-3-oxo-hexanoyl-ACP:malonyl-[acyl-carrier-protein] C-acyltransferase (decarboxylating) (EC 2.3.1.0), encoded by 1587__SBML_DOTSBML_DOT__peg.1687 and 1587__SBML_DOTSBML_DOT__peg.1691.
- Isobutyryl-CoA + ACP ⇌ CoA + H+ + isobutyryl-ACP in the cytosol. 2-methylpropionyl-CoA:[acyl-carrier-protein] transferase (EC 2.3.1.0), encoded by 1587__SBML_DOTSBML_DOT__peg.1689.
- Malonyl-acyl-carrierprotein- + isobutyryl-ACP → CO2 + ACP + 4-methyl-3-oxo-pentanoyl-ACP in the cytosol. 2-methylpropionyl-ACP:malonyl-[acyl-carrier-protein] C-acyltransferase (decarboxylating) (EC 2.3.1.0), encoded by 1587__SBML_DOTSBML_DOT__peg.1687 and 1587__SBML_DOTSBML_DOT__peg.1691.
- CoA + 2 H+ + 14-methyl-hexa-decanoyl-ACP ⇌ fa12coa + ACP in the cytosol. 14-methyl-hexa-decanoyl-ACP:[acyl-carrier-protein] transferase (EC 2.3.1.0), encoded by 1587__SBML_DOTSBML_DOT__peg.1689.
- Glycerol-3-phosphate + fa12coa → CoA + 1-anteisoheptadecanoyl-sn-glycerol 3-phosphate in the cytosol. anteisoheptadecanoyl-glycerol-3-phosphate O-acyltransferase (EC 2.3.1.15), no gene assigned.
- fa12coa + 1-anteisoheptadecanoyl-sn-glycerol 3-phosphate → CoA + H+ + 1,2-dianteisoheptadecanoyl-sn-glycerol 3-phosphate in the cytosol. anteisoheptadecanoyl-1-acylglycerol-3-phosphate O-acyltransferase (EC 2.3.1.51), no gene assigned.
- CTP + 1,2-dianteisoheptadecanoyl-sn-glycerol 3-phosphate ⇌ PPi + H+ + CDP-1,2-dianteisoheptadecanoylglycerol in the cytosol. anteisoheptadecanoyl-phosphatidate cytidylyltransferase (EC 2.7.7.41), encoded by 1587__SBML_DOTSBML_DOT__peg.72.
- Glycerol-3-phosphate + CDP-1,2-dianteisoheptadecanoylglycerol ⇌ CMP + Dianteisoheptadecanoylphosphatidylglycerophosphate in the cytosol. anteisoheptadecanoyl-CDPdiacylglycerol:sn-glycerol-3-phosphate 3-phosphatidyltransferase (EC 2.7.8.5), encoded by 1587__SBML_DOTSBML_DOT__peg.1007.
- H2O + Dianteisoheptadecanoylphosphatidylglycerophosphate → Phosphate + H+ + Dianteisoheptadecanoylphosphatidylglycerol in the cytosol. anteisoheptadecanoyl-Phosphatidylglycerophosphate phosphohydrolase (EC 3.1.3.27), no gene assigned.
- 2 Dianteisoheptadecanoylphosphatidylglycerol → Glycerol + Anteisoheptadecanoylcardiolipin (B. subtilis) in the cytosol. anteisoheptadecanoyl-cardiolipin synthase, no gene assigned.
- H2O + Glycerophosphoglycerol ⇌ H+ + Glycerol-3-phosphate + Glycerol in the cytosol. Glycerophosphodiester phosphodiesterase (Glycerophosphoglycerol) (EC 3.1.4.46), encoded by 1587__SBML_DOTSBML_DOT__peg.1289 or 1587__SBML_DOTSBML_DOT__peg.1481.
- Glycerol-3-phosphate + CDP-1,2-diisopentadecanoylglycerol ⇌ CMP + Diisopentadecanoylphosphatidylglycerophosphate in the cytosol. isopentadecanoyl-CDPdiacylglycerol:sn-glycerol-3-phosphate 3-phosphatidyltransferase (EC 2.7.8.5), encoded by 1587__SBML_DOTSBML_DOT__peg.1007.
- Glycerol-3-phosphate + CDP-1,2-dianteisopentadecanoylglycerol ⇌ CMP + Dianteisopentadecanoylphosphatidylglycerophosphate in the cytosol. anteisopentadecanoyl-CDPdiacylglycerol:sn-glycerol-3-phosphate 3-phosphatidyltransferase (EC 2.7.8.5), encoded by 1587__SBML_DOTSBML_DOT__peg.1007.
- Glycerol-3-phosphate + CDP-1,2-dihexadecanoylglycerol ⇌ CMP + Phosphatidylglycerophosphate dihexadecanoyl in the cytosol. Phosphatidylglycerol synthase (n-C16:0) (EC 2.7.8.5), encoded by 1587__SBML_DOTSBML_DOT__peg.1007.
- Glycerol-3-phosphate + CDP-1,2-dioctadec-11-enoylglycerol ⇌ CMP + Phosphatidylglycerophosphate dioctadec-11-enoyl in the cytosol. Phosphatidylglycerol synthase (n-C18:1) (EC 2.7.8.5), encoded by 1587__SBML_DOTSBML_DOT__peg.1007.
- Glycerol-3-phosphate + CDP-1,2-diisohexadecanoylglycerol ⇌ CMP + Diisohexadecanoylphosphatidylglycerophosphate in the cytosol. isohexadecanoyl-CDPdiacylglycerol:sn-glycerol-3-phosphate 3-phosphatidyltransferase (EC 2.7.8.5), encoded by 1587__SBML_DOTSBML_DOT__peg.1007.
- Glycerol-3-phosphate + CDP-1,2-dioctadecanoylglycerol ⇌ CMP + Phosphatidylglycerophosphate dioctadecanoyl in the cytosol. Phosphatidylglycerol synthase (n-C18:0) (EC 2.7.8.5), encoded by 1587__SBML_DOTSBML_DOT__peg.1007.
- Glycerol-3-phosphate + CDP-1,2-ditetradec-7-enoylglycerol ⇌ CMP + Phosphatidylglycerophosphate ditetradec-7-enoyl in the cytosol. Phosphatidylglycerol synthase (n-C14:1) (EC 2.7.8.5), encoded by 1587__SBML_DOTSBML_DOT__peg.1007.
- Glycerol-3-phosphate + CDP-1,2-ditetradecanoylglycerol ⇌ CMP + Phosphatidylglycerophosphate ditetradecanoyl in the cytosol. Phosphatidylglycerol synthase (n-C14:0) (EC 2.7.8.5), encoded by 1587__SBML_DOTSBML_DOT__peg.1007.
- Glycerol-3-phosphate + CDP-1,2-diisoheptadecanoylglycerol ⇌ CMP + Diisoheptadecanoylphosphatidylglycerophosphate in the cytosol. isoheptadecanoyl-CDPdiacylglycerol:sn-glycerol-3-phosphate 3-phosphatidyltransferase (EC 2.7.8.5), encoded by 1587__SBML_DOTSBML_DOT__peg.1007.
- H2O + Diisoheptadecanoylphosphatidylglycerophosphate → Phosphate + H+ + Diisoheptadecanoylphosphatidylglycerol in the cytosol. isoheptadecanoyl-Phosphatidylglycerophosphate phosphohydrolase (EC 3.1.3.27), no gene assigned.
- 2 Diisoheptadecanoylphosphatidylglycerol → Glycerol + Isoheptadecanoylcardiolipin (B. subtilis) in the cytosol. isoheptadecanoyl-cardiolipin synthase, no gene assigned.
- Glycerol-3-phosphate + CDP-1,2-diisotetradecanoylglycerol ⇌ CMP + Diisotetradecanoylphosphatidylglycerophosphate in the cytosol. isotetradecanoyl-CDPdiacylglycerol:sn-glycerol-3-phosphate 3-phosphatidyltransferase (EC 2.7.8.5), encoded by 1587__SBML_DOTSBML_DOT__peg.1007.
- Glycerol-3-phosphate + CDP-1,2-didodecanoylglycerol ⇌ CMP + Phosphatidylglycerophosphate didodecanoyl in the cytosol. Phosphatidylglycerol synthase (n-C12:0) (EC 2.7.8.5), encoded by 1587__SBML_DOTSBML_DOT__peg.1007.
- Glycerol-3-phosphate + CDP-1,2-dihexadec-9-enoylglycerol ⇌ CMP + Phosphatidylglycerophosphate dihexadec-9-enoyl in the cytosol. Phosphatidylglycerol synthase (n-C16:1) (EC 2.7.8.5), encoded by 1587__SBML_DOTSBML_DOT__peg.1007.
- 2 H+ + Glycerol-3-phosphate + ocdca → H2O + 2-octadecanoyl-sn-glycerol 3-phosphate in the cytosol. Lysophospholipase L2 (2-acylglycerophosphotidate, n-C18:0) (EC 3.1.1.5), no gene assigned.
- H+ + ocdca + 2-octadecanoyl-sn-glycerol 3-phosphate → H2O + 1,2-dioctadecanoyl-sn-glycerol 3-phosphate in the cytosol. Phospholipase A1 (phosphatidate, n-C18:0) (periplasm) (EC 3.1.1.32), no gene assigned.
- CTP + 1,2-dioctadecanoyl-sn-glycerol 3-phosphate ⇌ PPi + H+ + CDP-1,2-dioctadecanoylglycerol in the cytosol. CDP-diacylglycerol synthetase (n-C18:0) (EC 2.7.7.41), encoded by 1587__SBML_DOTSBML_DOT__peg.72.
- H2O + 1,2-dioctadecanoyl-sn-glycerol 3-phosphate → Phosphate + H+ + 1,2-Diacyl-sn-glycerol dioctadecanoyl in the cytosol. Phosphatidate phosphatase (n-C18:0) (EC 3.1.3.4), no gene assigned.
- UDP-glucose + 1,2-Diacyl-sn-glycerol dioctadecanoyl → UDP + Monoglucosyl-1,2 distearoylglycerol in the cytosol. stearoyl-UDP-glucosyltransferase (monoglucosyl), no gene assigned.
- UDP-glucose + Monoglucosyl-1,2 distearoylglycerol → UDP + Diglucosyl-1,2 distearoylglycerol in the cytosol. stearoyl-UDP-glucosyltransferase (diglucosyl), no gene assigned.
- 24 CDPglycerol + Diglucosyl-1,2 distearoylglycerol ⇌ 24 CMP + 24 H+ + Stearoyllipoteichoic acid (n=24), linked, unsubstituted in the cytosol. stearoyl-lipoteichoic acid synthesis (n=24), linked, unsubstituted (EC 2.7.8.12), encoded by 1587__SBML_DOTSBML_DOT__peg.450.
- 24 UDP-glucose + Stearoyllipoteichoic acid (n=24), linked, unsubstituted ⇌ 24 UDP + Stearoyllipoteichoic acid (n=24), linked, glucose substituted in the cytosol. stearoyl-lipoteichoic acid synthesis (n=24), linked, glucose substituted (EC 2.4.1.52), encoded by 1587__SBML_DOTSBML_DOT__peg.27.
- 24 ATP + 24 D-Alanine + Stearoyllipoteichoic acid (n=24), linked, unsubstituted → 24 PPi + 24 AMP + 48 H+ + Stearoyllipoteichoic acid (n=24), linked, D-alanine substituted in the cytosol. stearoyl-lipoteichoic acid synthesis (n=24), unlinked, D-alanine substituted, encoded by 1587__SBML_DOTSBML_DOT__peg.739.
- 24 UDP-N-acetylglucosamine + Stearoyllipoteichoic acid (n=24), linked, unsubstituted → 24 UDP + Stearoyllipoteichoic acid (n=24), linked, N-acetyl-D-glucosamine in the cytosol. stearoyl-lipoteichoic acid synthesis (n=24), linked, N-acetylglucosamine substituted (EC 2.7.8.-), no gene assigned.
- Glycerol-3-phosphate + fa11coa → CoA + 1-isoheptadecanoyl-sn-glycerol 3-phosphate in the cytosol. isoheptadecanoyl-glycerol-3-phosphate O-acyltransferase (EC 2.3.1.15), no gene assigned.
- fa11coa + 1-isoheptadecanoyl-sn-glycerol 3-phosphate → CoA + H+ + 1,2-diisoheptadecanoyl-sn-glycerol 3-phosphate in the cytosol. isoheptadecanoyl-1-acylglycerol-3-phosphate O-acyltransferase (EC 2.3.1.51), no gene assigned.
- CTP + 1,2-diisoheptadecanoyl-sn-glycerol 3-phosphate ⇌ PPi + H+ + CDP-1,2-diisoheptadecanoylglycerol in the cytosol. isoheptadecanoyl-phosphatidate cytidylyltransferase (EC 2.7.7.41), encoded by 1587__SBML_DOTSBML_DOT__peg.72.
- L-Serine + CDP-1,2-diisoheptadecanoylglycerol → CMP + 2 H+ + Diisoheptadecanoylphosphatidylserine in the cytosol. isoheptadecanoyl-CDPdiacylglycerol-serine O-phosphatidyltransferase (EC 2.7.8.8), no gene assigned.
- 2 H+ + Diisoheptadecanoylphosphatidylserine → CO2 + Diisoheptadecanoylphosphatidylethanolamine in the cytosol. isoheptadecanoyl-phosphatidylserine decarboxylase (EC 4.1.1.65), no gene assigned.
- H2O + 1,2-diisoheptadecanoyl-sn-glycerol 3-phosphate → Phosphate + H+ + 1,2-Diisoheptadecanoyl-sn-glycerol in the cytosol. isoheptadecanoyl-phosphatidic acid phosphatase (EC 3.1.3.4), no gene assigned.
- UDP-glucose + 1,2-Diisoheptadecanoyl-sn-glycerol → UDP + Monoglucosyl-1,2 diisoheptadecanoylglycerol in the cytosol. isoheptadecanoyl-UDP-glucosyltransferase (monoglucosyl), no gene assigned.
- UDP-glucose + Monoglucosyl-1,2 diisoheptadecanoylglycerol → UDP + Diglucosyl-1,2 diisoheptadecanoylglycerol in the cytosol. isoheptadecanoyl-UDP-glucosyltransferase (diglucosyl), no gene assigned.
- 24 CDPglycerol + Diglucosyl-1,2 diisoheptadecanoylglycerol ⇌ 24 CMP + 24 H+ + Isoheptadecanoyllipoteichoic acid (n=24), linked, unsubstituted in the cytosol. isoheptadecanoyl-lipoteichoic acid synthesis (n=24), linked, unsubstituted (EC 2.7.8.12), encoded by 1587__SBML_DOTSBML_DOT__peg.450.
- 24 UDP-glucose + Isoheptadecanoyllipoteichoic acid (n=24), linked, unsubstituted ⇌ 24 UDP + Isoheptadecanoyllipoteichoic acid (n=24), linked, glucose substituted in the cytosol. isoheptadecanoyl-lipoteichoic acid synthesis (n=24), linked, glucose substituted (EC 2.4.1.52), encoded by 1587__SBML_DOTSBML_DOT__peg.27.
- 24 ATP + 24 D-Alanine + Isoheptadecanoyllipoteichoic acid (n=24), linked, unsubstituted → 24 PPi + 24 AMP + 48 H+ + Isoheptadecanoyllipoteichoic acid (n=24), linked, D-alanine substituted in the cytosol. isoheptadecanoyl-lipoteichoic acid synthesis (n=24), unlinked, D-alanine substituted, encoded by 1587__SBML_DOTSBML_DOT__peg.739.
- 24 UDP-N-acetylglucosamine + Isoheptadecanoyllipoteichoic acid (n=24), linked, unsubstituted → 24 UDP + Isoheptadecanoyllipoteichoic acid (n=24), linked, N-acetyl-D-glucosamine in the cytosol. isoheptadecanoyl-lipoteichoic acid synthesis (n=24), linked, N-acetylglucosamine substituted (EC 2.7.8.-), no gene assigned.
- L-Serine + CDP-1,2-dianteisoheptadecanoylglycerol → CMP + 2 H+ + Dianteisoheptadecanoylphosphatidylserine in the cytosol. anteisoheptadecanoyl-CDPdiacylglycerol-serine O-phosphatidyltransferase (EC 2.7.8.8), no gene assigned.
- 2 H+ + Dianteisoheptadecanoylphosphatidylserine → CO2 + Dianteisoheptadecanoylphosphatidylethanolamine in the cytosol. anteisoheptadecanoyl-phosphatidylserine decarboxylase (EC 4.1.1.65), no gene assigned.
- H2O + 1,2-dianteisoheptadecanoyl-sn-glycerol 3-phosphate → Phosphate + H+ + 1,2-Dianteisoheptadecanoyl-sn-glycerol in the cytosol. anteisoheptadecanoyl-phosphatidic acid phosphatase (EC 3.1.3.4), no gene assigned.
- UDP-glucose + 1,2-Dianteisoheptadecanoyl-sn-glycerol → UDP + Monoglucosyl-1,2 dianteisoheptadecanoylglycerol in the cytosol. anteisoheptadecanoyl-UDP-glucosyltransferase (monoglucosyl), no gene assigned.
- UDP-glucose + Monoglucosyl-1,2 dianteisoheptadecanoylglycerol → UDP + Diglucosyl-1,2 dianteisoheptadecanoylglycerol in the cytosol. anteisoheptadecanoyl-UDP-glucosyltransferase (diglucosyl), no gene assigned.
- 24 CDPglycerol + Diglucosyl-1,2 dianteisoheptadecanoylglycerol ⇌ 24 CMP + 24 H+ + Anteisoheptadecanoyllipoteichoic acid (n=24), linked, unsubstituted in the cytosol. anteisoheptadecanoyl-lipoteichoic acid synthesis (n=24), linked, unsubstituted (EC 2.7.8.12), encoded by 1587__SBML_DOTSBML_DOT__peg.450.
- 24 UDP-glucose + Anteisoheptadecanoyllipoteichoic acid (n=24), linked, unsubstituted ⇌ 24 UDP + Anteisoheptadecanoyllipoteichoic acid (n=24), linked, glucose substituted in the cytosol. anteisoheptadecanoyl-lipoteichoic acid synthesis (n=24), linked, glucose substituted (EC 2.4.1.52), encoded by 1587__SBML_DOTSBML_DOT__peg.27.
- 24 ATP + 24 D-Alanine + Anteisoheptadecanoyllipoteichoic acid (n=24), linked, unsubstituted → 24 PPi + 24 AMP + 48 H+ + Anteisoheptadecanoyllipoteichoic acid (n=24), linked, D-alanine substituted in the cytosol. anteisoheptadecanoyl-lipoteichoic acid synthesis (n=24), unlinked, D-alanine substituted, encoded by 1587__SBML_DOTSBML_DOT__peg.739.
- 24 UDP-N-acetylglucosamine + Anteisoheptadecanoyllipoteichoic acid (n=24), linked, unsubstituted → 24 UDP + Anteisoheptadecanoyllipoteichoic acid (n=24), linked, N-acetyl-D-glucosamine in the cytosol. anteisoheptadecanoyl-lipoteichoic acid synthesis (n=24), linked, N-acetylglucosamine substituted (EC 2.7.8.-), no gene assigned.
- CoA + 2 H+ + 12-methyl-tetra-decanoyl-ACP ⇌ fa4coa + ACP in the cytosol. 12-methyl-tetra-decanoyl-ACP:[acyl-carrier-protein] transferase (EC 2.3.1.0), encoded by 1587__SBML_DOTSBML_DOT__peg.1689.
- CoA + 2 H+ + 12-methyl-tridecanoyl-ACP ⇌ fa1coa + ACP in the cytosol. 12-methyl-tridecanoyl-ACP:[acyl-carrier-protein] transferase (EC 2.3.1.0), encoded by 1587__SBML_DOTSBML_DOT__peg.1689.
- CoA + 2 H+ + 15-methyl-hexa-decanoyl-ACP ⇌ fa11coa + ACP in the cytosol. 15-methyl-hexa-decanoyl-ACP:[acyl-carrier-protein] transferase (EC 2.3.1.0), encoded by 1587__SBML_DOTSBML_DOT__peg.1689.
- CoA + 2 H+ + 14-methyl-pentadecanoyl-ACP ⇌ fa6coa + ACP in the cytosol. 14-methyl-pentadecanoyl-ACP:[acyl-carrier-protein] transferase (EC 2.3.1.0), encoded by 1587__SBML_DOTSBML_DOT__peg.1689.
- Isovaleryl-CoA + ACP ⇌ CoA + H+ + isovaleryl-ACP in the cytosol. 3-methylbutanoyl-CoA:[acyl-carrier-protein] transferase (EC 2.3.1.0), encoded by 1587__SBML_DOTSBML_DOT__peg.1689.
- Malonyl-acyl-carrierprotein- + isovaleryl-ACP → CO2 + ACP + 5-methyl-3-oxo-hexanoyl-ACP in the cytosol. 3-methylbutanoyl-ACP:malonyl-[acyl-carrier-protein] C-acyltransferase (decarboxylating) (EC 2.3.1.0), encoded by 1587__SBML_DOTSBML_DOT__peg.1687 and 1587__SBML_DOTSBML_DOT__peg.1691.
- NADPH + H+ + 5-methyl-3-oxo-hexanoyl-ACP → NADP + 5-methyl-3-hydroxy-hexanoyl-ACP in the cytosol. 5-methyl-3-oxo-hexanoyl-ACP:NADP+ oxidoreductase (EC 1.1.1.0), no gene assigned.
- 5-methyl-3-hydroxy-hexanoyl-ACP → H2O + 5-methyl-trans-hex-2-enoyl-ACP in the cytosol. 5-methyl-3-hydroxy-hexanoyl-ACP hydro-lyase (EC 4.2.1.0), no gene assigned.
- NADH + H+ + 5-methyl-trans-hex-2-enoyl-ACP → NAD + 5-methyl-hexanoyl-ACP in the cytosol. 5-methyl-trans-hex-2-enoyl-ACP:NAD+ oxidoreductase (A-specific) (EC 1.3.1.0), encoded by 1587__SBML_DOTSBML_DOT__peg.1697.
- Malonyl-acyl-carrierprotein- + 5-methyl-hexanoyl-ACP → CO2 + ACP + 7-methyl-3-oxo-octanoyl-ACP in the cytosol. 5-methyl-hexanoyl-ACP:malonyl-[acyl-carrier-protein] C-acyltransferase (decarboxylating) (EC 2.3.1.0), encoded by 1587__SBML_DOTSBML_DOT__peg.1687 and 1587__SBML_DOTSBML_DOT__peg.1691.
- NADPH + H+ + 7-methyl-3-oxo-octanoyl-ACP → NADP + 7-methyl-3-hydroxy-octanoyl-ACP in the cytosol. 7-methyl-3-oxo-octanoyl-ACP:NADP+ oxidoreductase (EC 1.1.1.0), no gene assigned.
- 7-methyl-3-hydroxy-octanoyl-ACP → H2O + 7-methyl-trans-oct-2-enoyl-ACP in the cytosol. 7-methyl-3-hydroxy-octanoyl-ACP hydro-lyase (EC 4.2.1.0), no gene assigned.
- NADH + H+ + 7-methyl-trans-oct-2-enoyl-ACP → NAD + 7-methyl-octanoyl-ACP in the cytosol. 7-methyl-trans-oct-2-enoyl-ACP:NAD+ oxidoreductase (A-specific) (EC 1.3.1.0), encoded by 1587__SBML_DOTSBML_DOT__peg.1697.
- Malonyl-acyl-carrierprotein- + 7-methyl-octanoyl-ACP → CO2 + ACP + 9-methyl-3-oxo-decanoyl-ACP in the cytosol. 7-methyl-octanoyl-ACP:malonyl-[acyl-carrier-protein] C-acyltransferase (decarboxylating) (EC 2.3.1.0), encoded by 1587__SBML_DOTSBML_DOT__peg.1687 and 1587__SBML_DOTSBML_DOT__peg.1691.
- NADPH + H+ + 9-methyl-3-oxo-decanoyl-ACP → NADP + 9-methyl-3-hydroxy-decanoyl-ACP in the cytosol. 9-methyl-3-oxo-decanoyl-ACP:NADP+ oxidoreductase (EC 1.1.1.0), no gene assigned.
- 9-methyl-3-hydroxy-decanoyl-ACP → H2O + 9-methyl-trans-dec-2-enoyl-ACP in the cytosol. 9-methyl-3-hydroxy-decanoyl-ACP hydro-lyase (EC 4.2.1.0), no gene assigned.
- NADH + H+ + 9-methyl-trans-dec-2-enoyl-ACP → NAD + 9-methyl-decanoyl-ACP in the cytosol. 9-methyl-trans-dec-2-enoyl-ACP:NAD+ oxidoreductase (A-specific) (EC 1.3.1.0), encoded by 1587__SBML_DOTSBML_DOT__peg.1697.
- Malonyl-acyl-carrierprotein- + 9-methyl-decanoyl-ACP → CO2 + ACP + 11-methyl-3-oxo-dodecanoyl-ACP in the cytosol. 9-methyl-decanoyl-ACP:malonyl-[acyl-carrier-protein] C-acyltransferase (decarboxylating) (EC 2.3.1.0), encoded by 1587__SBML_DOTSBML_DOT__peg.1687 and 1587__SBML_DOTSBML_DOT__peg.1691.
- NADPH + H+ + 11-methyl-3-oxo-dodecanoyl-ACP → NADP + 11-methyl-3-hydroxy-dodecanoyl-ACP in the cytosol. 11-methyl-3-oxo-dodecanoyl-ACP:NADP+ oxidoreductase (EC 1.1.1.0), no gene assigned.
- 11-methyl-3-hydroxy-dodecanoyl-ACP → H2O + 11-methyl-trans-dodec-2-enoyl-ACP in the cytosol. 11-methyl-3-hydroxy-dodecanoyl-ACP hydro-lyase (EC 4.2.1.0), no gene assigned.
- NADH + H+ + 11-methyl-trans-dodec-2-enoyl-ACP → NAD + 11-methyl-dodecanoyl-ACP in the cytosol. 11-methyl-trans-dodec-2-enoyl-ACP:NAD+ oxidoreductase (A-specific) (EC 1.3.1.0), encoded by 1587__SBML_DOTSBML_DOT__peg.1697.
- Malonyl-acyl-carrierprotein- + 11-methyl-dodecanoyl-ACP → CO2 + ACP + 13-methyl-3-oxo-tetra-decanoyl-ACP in the cytosol. 11-methyl-dodecanoyl-ACP:malonyl-[acyl-carrier-protein] C-acyltransferase (decarboxylating) (EC 2.3.1.0), encoded by 1587__SBML_DOTSBML_DOT__peg.1687 and 1587__SBML_DOTSBML_DOT__peg.1691.
- NADPH + H+ + 13-methyl-3-oxo-tetra-decanoyl-ACP → NADP + 13-methyl-3-hydroxy-tetra-decanoyl-ACP in the cytosol. 13-methyl-3-oxo-tetra-decanoyl-ACP:NADP+ oxidoreductase (EC 1.1.1.0), no gene assigned.
- 13-methyl-3-hydroxy-tetra-decanoyl-ACP → H2O + 13-methyl-trans-tetra-dec-2-enoyl-ACP in the cytosol. 13-methyl-3-hydroxy-tetra-decanoyl-ACP hydro-lyase (EC 4.2.1.0), no gene assigned.
- NADH + H+ + 13-methyl-trans-tetra-dec-2-enoyl-ACP → NAD + 13-methyl-tetra-decanoyl-ACP in the cytosol. 13-methyl-trans-tetra-dec-2-enoyl-ACP:NAD+ oxidoreductase (A-specific) (EC 1.3.1.0), encoded by 1587__SBML_DOTSBML_DOT__peg.1697.
- Malonyl-acyl-carrierprotein- + 13-methyl-tetra-decanoyl-ACP → CO2 + ACP + 15-methyl-3-oxo-hexa-decanoyl-ACP in the cytosol. 13-methyl-tetra-decanoyl-ACP:malonyl-[acyl-carrier-protein] C-acyltransferase (decarboxylating) (EC 2.3.1.0), encoded by 1587__SBML_DOTSBML_DOT__peg.1687 and 1587__SBML_DOTSBML_DOT__peg.1691.
- NADPH + H+ + 15-methyl-3-oxo-hexa-decanoyl-ACP → NADP + 15-methyl-3-hydroxy-hexa-decanoyl-ACP in the cytosol. 15-methyl-3-oxo-hexa-decanoyl-ACP:NADP+ oxidoreductase (EC 1.1.1.0), no gene assigned.
- 15-methyl-3-hydroxy-hexa-decanoyl-ACP → H2O + 15-methyl-trans-hexa-dec-2-enoyl-ACP in the cytosol. 15-methyl-3-hydroxy-hexa-decanoyl-ACP hydro-lyase (EC 4.2.1.0), no gene assigned.
- NADH + H+ + 15-methyl-trans-hexa-dec-2-enoyl-ACP → NAD + 15-methyl-hexa-decanoyl-ACP in the cytosol. 15-methyl-trans-hexa-dec-2-enoyl-ACP:NAD+ oxidoreductase (A-specific) (EC 1.3.1.0), encoded by 1587__SBML_DOTSBML_DOT__peg.1697.
- NADPH + H+ + 4-methyl-3-oxo-hexanoyl-ACP → NADP + 4-methyl-3-hydroxy-hexanoyl-ACP in the cytosol. 4-methyl-3-oxo-hexanoyl-ACP:NADP+ oxidoreductase (EC 1.1.1.0), no gene assigned.
- 4-methyl-3-hydroxy-hexanoyl-ACP → H2O + 4-methyl-trans-hex-2-enoyl-ACP in the cytosol. 4-methyl-3-hydroxy-hexanoyl-ACP hydro-lyase (EC 4.2.1.0), no gene assigned.
- NADH + H+ + 4-methyl-trans-hex-2-enoyl-ACP → NAD + 4-methyl-hexanoyl-ACP in the cytosol. 4-methyl-trans-hex-2-enoyl-ACP:NAD+ oxidoreductase (A-specific) (EC 1.3.1.0), encoded by 1587__SBML_DOTSBML_DOT__peg.1697.
- Malonyl-acyl-carrierprotein- + 4-methyl-hexanoyl-ACP → CO2 + ACP + 6-methyl-3-oxo-octanoyl-ACP in the cytosol. 4-methyl-hexanoyl-ACP:malonyl-[acyl-carrier-protein] C-acyltransferase (decarboxylating) (EC 2.3.1.0), encoded by 1587__SBML_DOTSBML_DOT__peg.1687 and 1587__SBML_DOTSBML_DOT__peg.1691.
- NADPH + H+ + 6-methyl-3-oxo-octanoyl-ACP → NADP + 6-methyl-3-hydroxy-octanoyl-ACP in the cytosol. 6-methyl-3-oxo-octanoyl-ACP:NADP+ oxidoreductase (EC 1.1.1.0), no gene assigned.
- 6-methyl-3-hydroxy-octanoyl-ACP → H2O + 6-methyl-trans-oct-2-enoyl-ACP in the cytosol. 6-methyl-3-hydroxy-octanoyl-ACP hydro-lyase (EC 4.2.1.0), no gene assigned.
- NADH + H+ + 6-methyl-trans-oct-2-enoyl-ACP → NAD + 6-methyl-octanoyl-ACP in the cytosol. 6-methyl-trans-oct-2-enoyl-ACP:NAD+ oxidoreductase (A-specific) (EC 1.3.1.0), encoded by 1587__SBML_DOTSBML_DOT__peg.1697.
- Malonyl-acyl-carrierprotein- + 6-methyl-octanoyl-ACP → CO2 + ACP + 8-methyl-3-oxo-decanoyl-ACP in the cytosol. 6-methyl-octanoyl-ACP:malonyl-[acyl-carrier-protein] C-acyltransferase (decarboxylating) (EC 2.3.1.0), encoded by 1587__SBML_DOTSBML_DOT__peg.1687 and 1587__SBML_DOTSBML_DOT__peg.1691.
- NADPH + H+ + 8-methyl-3-oxo-decanoyl-ACP → NADP + 8-methyl-3-hydroxy-decanoyl-ACP in the cytosol. 8-methyl-3-oxo-decanoyl-ACP:NADP+ oxidoreductase (EC 1.1.1.0), no gene assigned.
- 8-methyl-3-hydroxy-decanoyl-ACP → H2O + 8-methyl-trans-dec-2-enoyl-ACP in the cytosol. 8-methyl-3-hydroxy-decanoyl-ACP hydro-lyase (EC 4.2.1.0), no gene assigned.
- NADH + H+ + 8-methyl-trans-dec-2-enoyl-ACP → NAD + 8-methyl-decanoyl-ACP in the cytosol. 8-methyl-trans-dec-2-enoyl-ACP:NAD+ oxidoreductase (A-specific) (EC 1.3.1.0), encoded by 1587__SBML_DOTSBML_DOT__peg.1697.
- Malonyl-acyl-carrierprotein- + 8-methyl-decanoyl-ACP → CO2 + ACP + 10-methyl-3-oxo-dodecanoyl-ACP in the cytosol. 8-methyl-decanoyl-ACP:malonyl-[acyl-carrier-protein] C-acyltransferase (decarboxylating) (EC 2.3.1.0), encoded by 1587__SBML_DOTSBML_DOT__peg.1687 and 1587__SBML_DOTSBML_DOT__peg.1691.
- NADPH + H+ + 10-methyl-3-oxo-dodecanoyl-ACP → NADP + 10-methyl-3-hydroxy-dodecanoyl-ACP in the cytosol. 10-methyl-3-oxo-dodecanoyl-ACP:NADP+ oxidoreductase (EC 1.1.1.0), no gene assigned.
- 10-methyl-3-hydroxy-dodecanoyl-ACP → H2O + 10-methyl-trans-dodec-2-enoyl-ACP in the cytosol. 10-methyl-3-hydroxy-dodecanoyl-ACP hydro-lyase (EC 4.2.1.0), no gene assigned.
- NADH + H+ + 10-methyl-trans-dodec-2-enoyl-ACP → NAD + 10-methyl-dodecanoyl-ACP in the cytosol. 10-methyl-trans-dodec-2-enoyl-ACP:NAD+ oxidoreductase (A-specific) (EC 1.3.1.0), encoded by 1587__SBML_DOTSBML_DOT__peg.1697.
- Malonyl-acyl-carrierprotein- + 10-methyl-dodecanoyl-ACP → CO2 + ACP + 12-methyl-3-oxo-tetra-decanoyl-ACP in the cytosol. 10-methyl-dodecanoyl-ACP:malonyl-[acyl-carrier-protein] C-acyltransferase (decarboxylating) (EC 2.3.1.0), encoded by 1587__SBML_DOTSBML_DOT__peg.1687 and 1587__SBML_DOTSBML_DOT__peg.1691.